Sulfur cycle - Chitinophaga pendula
KEGG pathway chf01320
Organism: Chitinophaga pendula (Prokaryotes > Bacteria > Bacteroidota > Chitinophaga)
Genes are placed on KEGG's reference pathway by orthology. The organism may not use every step.
Only part of this genome's gene assignments is listed here.
Class: Pathway map

Assimilatory sulfate reduction, sulfate => H2S (module M00176, partly present)
Step 1: Sulfate => Adenylyl sulfate. ATP + Sulfate <=> Diphosphate + Adenylyl sulfate (R00529, EC 2.7.7.4). Catalysed by sulfate adenylyltransferase subunit 1: KTO58_16705; sulfate adenylyltransferase subunit 2: cysD (KTO58_16700).
Step 2: Adenylyl sulfate => 3'-Phosphoadenylyl sulfate. Reaction R00509.
Step 3: 3'-Phosphoadenylyl sulfate => Sulfite. Thioredoxin + 3'-Phosphoadenylyl sulfate <=> Thioredoxin disulfide + Sulfite + Adenosine 3',5'-bisphosphate (R02021, EC 1.8.4.8). Catalysed by phosphoadenosine phosphosulfate reductase: KTO58_16695.
Step 4: Sulfite => Hydrogen sulfide. Hydrogen sulfide + 6 Oxidized ferredoxin + 3 H2O <=> Sulfite + 6 Reduced ferredoxin + 6 H+ (R00859, EC 1.8.7.1). Catalysed by sulfite reductase (ferredoxin): KTO58_01540.
